# Peptidoglycan biosynthesis - Staphylococcus aureus subsp. aureus SA40 (CA-MRSA)
KEGG pathway saus00550
Organism: Staphylococcus aureus subsp. aureus SA40 (CA-MRSA) (Prokaryotes > Bacteria > Bacilli > Staphylococcus)
Derived from the reference map by orthology, which does not show that the pathway is active here.
Class: Metabolism > Glycan biosynthesis and metabolism

Peptidoglycan is a macromolecule made of long aminosugar strands cross-linked by short peptides. It forms the cell wall in bacteria surrounding the cytoplasmic membrane. The glycan strands are typically comprised of repeating N-acetylglucosamine (GlcNAc) and N-acetylmuramic acid (MurNAc) disaccharides. Each MurNAc is linked to a peptide of three to five amino acid residues. Disaccharide subunits are first assembled on the cytoplasmic side of the bacterial membrane on a polyisoprenoid anchor (lipid I and II). Polymerization of disaccharide subunits by transglycosylases and cross-linking of glycan strands by transpeptidases occur on the other side of the membrane. Bacterial cell wall biosynthesis inhibitors form a major class of antibiotics.

Reactions
- UDP-N-acetyl-alpha-D-glucosamine => UDP-N-acetyl-3-(1-carboxyvinyl)-D-glucosamine. Phosphoenolpyruvate + UDP-N-acetyl-alpha-D-glucosamine <=> UDP-N-acetyl-3-(1-carboxyvinyl)-D-glucosamine + Orthophosphate (R00660, EC 2.5.1.7). Catalysed by UDP-N-acetylglucosamine 1-carboxyvinyltransferase: murA1 (SA40_1859), murA2 (SA40_1883).
- UDP-N-acetyl-3-(1-carboxyvinyl)-D-glucosamine => UDP-N-acetylmuramate. UDP-N-acetylmuramate + NAD+ <=> UDP-N-acetyl-3-(1-carboxyvinyl)-D-glucosamine + NADH + H+ (R03191, EC 1.3.1.98). Catalysed by UDP-N-acetylmuramate dehydrogenase: murB (SA40_0677).
- UDP-N-acetylmuramate => UDP-N-acetylmuramoyl-L-alanine. ATP + UDP-N-acetylmuramate + L-Alanine <=> ADP + Orthophosphate + UDP-N-acetylmuramoyl-L-alanine (R03193, EC 6.3.2.8). Catalysed by UDP-N-acetylmuramate--alanine ligase: murC (SA40_1602).
- UDP-N-acetylmuramoyl-L-alanine => UDP-N-acetylmuramoyl-L-alanyl-D-glutamate. ATP + UDP-N-acetylmuramoyl-L-alanine + D-Glutamate <=> ADP + Orthophosphate + UDP-N-acetylmuramoyl-L-alanyl-D-glutamate (R02783, EC 6.3.2.9). Catalysed by UDP-N-acetylmuramoylalanine--D-glutamate ligase: murD (SA40_1054).
- UDP-N-acetylmuramoyl-L-alanyl-D-glutamate => UDP-N-acetylmuramoyl-L-alanyl-gamma-D-glutamyl-L-lysine. ATP + UDP-N-acetylmuramoyl-L-alanyl-D-glutamate + L-Lysine <=> ADP + Orthophosphate + UDP-N-acetylmuramoyl-L-alanyl-gamma-D-glutamyl-L-lysine (R02786, EC 6.3.2.7). Catalysed by UDP-N-acetylmuramoyl-L-alanyl-D-glutamate-L-lysine ligase: murE (SA40_0888).
- UDP-N-acetylmuramoyl-L-alanyl-gamma-D-glutamyl-L-lysine + D-Alanyl-D-alanine => UDPMurNAc(oyl-L-Ala-D-gamma-Glu-L-Lys-D-Ala-D-Ala). ATP + UDP-N-acetylmuramoyl-L-alanyl-gamma-D-glutamyl-L-lysine + D-Alanyl-D-alanine <=> ADP + Orthophosphate + UDPMurNAc(oyl-L-Ala-D-gamma-Glu-L-Lys-D-Ala-D-Ala) (R04573, EC 6.3.2.10). Catalysed by UDP-N-acetylmuramoyl-tripeptide--D-alanyl-D-alanine ligase: SA40_1839.
- UDPMurNAc(oyl-L-Ala-D-gamma-Glu-L-Lys-D-Ala-D-Ala) + di-trans,poly-cis-Undecaprenyl phosphate => MurAc(oyl-L-Ala-D-gamma-Glu-L-Lys-D-Ala-D-Ala)-diphospho-undecaprenol. UDPMurNAc(oyl-L-Ala-D-gamma-Glu-L-Lys-D-Ala-D-Ala) + di-trans,poly-cis-Undecaprenyl phosphate <=> UMP + MurAc(oyl-L-Ala-D-gamma-Glu-L-Lys-D-Ala-D-Ala)-diphospho-undecaprenol (R05629, EC 2.7.8.13). Catalysed by phospho-N-acetylmuramoyl-pentapeptide-transferase: mraY (SA40_1053).
- MurAc(oyl-L-Ala-D-gamma-Glu-L-Lys-D-Ala-D-Ala)-diphospho-undecaprenol => Undecaprenyl-diphospho-N-acetylmuramoyl-(N-acetylglucosamine)-L-alanyl-gamma-D-glutamyl-L-lysyl-D-alanyl-D-alanine. MurAc(oyl-L-Ala-D-gamma-Glu-L-Lys-D-Ala-D-Ala)-diphospho-undecaprenol + UDP-N-acetyl-alpha-D-glucosamine <=> Undecaprenyl-diphospho-N-acetylmuramoyl-(N-acetylglucosamine)-L-alanyl-gamma-D-glutamyl-L-lysyl-D-alanyl-D-alanine + UDP (R05662, EC 2.4.1.227). Catalysed by UDP-N-acetylglucosamine--N-acetylmuramyl-(pentapeptide) pyrophosphoryl-undecaprenol N-acetylglucosamine transferase: murG (SA40_1293).
- Undecaprenyl-diphospho-N-acetylmuramoyl-(N-acetylglucosamine)-L-alanyl-gamma-D-glutamyl-L-lysyl-D-alanyl-D-alanine => Undecaprenyl-diphospho-N-acetylmuramoyl-(N-acetylglucosamine)-L-alanyl-D-isoglutaminyl-L-lysyl-D-alanyl-D-alanine. ATP + Undecaprenyl-diphospho-N-acetylmuramoyl-(N-acetylglucosamine)-L-alanyl-gamma-D-glutamyl-L-lysyl-D-alanyl-D-alanine + Ammonia <=> ADP + Orthophosphate + Undecaprenyl-diphospho-N-acetylmuramoyl-(N-acetylglucosamine)-L-alanyl-D-isoglutaminyl-L-lysyl-D-alanyl-D-alanine (R05030, EC 6.3.5.13). Catalysed by lipid II isoglutaminyl synthase (glutamine-hydrolysing): SA40_1731; lipid II isoglutaminyl synthase (glutamine-hydrolysing): SA40_1732.
- Undecaprenyl-diphospho-N-acetylmuramoyl-(N-acetylglucosamine)-L-alanyl-D-isoglutaminyl-L-lysyl-D-alanyl-D-alanine => Undecaprenyl-diphospho-N-acetylmuramoyl-(N-acetylglucosamine)-L-alanyl-D-isoglutaminyl-L-lysyl-(glycyl)-D-alanyl-D-alanine. Glycyl-tRNA(Gly) + Undecaprenyl-diphospho-N-acetylmuramoyl-(N-acetylglucosamine)-L-alanyl-D-isoglutaminyl-L-lysyl-D-alanyl-D-alanine <=> tRNA(Gly) + Undecaprenyl-diphospho-N-acetylmuramoyl-(N-acetylglucosamine)-L-alanyl-D-isoglutaminyl-L-lysyl-(glycyl)-D-alanyl-D-alanine (R08776, EC 2.3.2.16). Catalysed by peptidoglycan pentaglycine glycine transferase (the first glycine): fmhB (SA40_2008).
- Undecaprenyl-diphospho-N-acetylmuramoyl-(N-acetylglucosamine)-L-alanyl-D-isoglutaminyl-L-lysyl-(glycyl)-D-alanyl-D-alanine => Undecaprenyl-diphospho-N-acetylmuramoyl-(N-acetylglucosamine)-L-alanyl-D-isoglutaminyl-L-lysyl-(glycyl)3-D-alanyl-D-alanine. 2 Glycyl-tRNA(Gly) + Undecaprenyl-diphospho-N-acetylmuramoyl-(N-acetylglucosamine)-L-alanyl-D-isoglutaminyl-L-lysyl-(glycyl)-D-alanyl-D-alanine <=> 2 tRNA(Gly) + Undecaprenyl-diphospho-N-acetylmuramoyl-(N-acetylglucosamine)-L-alanyl-D-isoglutaminyl-L-lysyl-(glycyl)3-D-alanyl-D-alanine (R08777, EC 2.3.2.17). Catalysed by peptidoglycan pentaglycine glycine transferase (the second and third glycine): femA (SA40_1251).
- Undecaprenyl-diphospho-N-acetylmuramoyl-(N-acetylglucosamine)-L-alanyl-D-isoglutaminyl-L-lysyl-(glycyl)3-D-alanyl-D-alanine => Undecaprenyl-diphospho-N-acetylmuramoyl-(N-acetylglucosamine)-L-alanyl-D-isoglutaminyl-L-lysyl-(glycyl)5-D-alanyl-D-alanine. 2 Glycyl-tRNA(Gly) + Undecaprenyl-diphospho-N-acetylmuramoyl-(N-acetylglucosamine)-L-alanyl-D-isoglutaminyl-L-lysyl-(glycyl)3-D-alanyl-D-alanine <=> 2 tRNA(Gly) + Undecaprenyl-diphospho-N-acetylmuramoyl-(N-acetylglucosamine)-L-alanyl-D-isoglutaminyl-L-lysyl-(glycyl)5-D-alanyl-D-alanine (R08778, EC 2.3.2.18). Catalysed by peptidoglycan pentaglycine glycine transferase (the fourth and fifth glycine): femB (SA40_1252).
- UDP-N-acetylmuramoyl-L-alanyl-gamma-D-glutamyl-meso-2,6-diaminopimelate + D-Alanyl-D-alanine => UDP-N-acetylmuramoyl-L-alanyl-D-glutamyl-6-carboxy-L-lysyl-D-alanyl-D-alanine. ATP + UDP-N-acetylmuramoyl-L-alanyl-gamma-D-glutamyl-meso-2,6-diaminopimelate + D-Alanyl-D-alanine <=> ADP + Orthophosphate + UDP-N-acetylmuramoyl-L-alanyl-D-glutamyl-6-carboxy-L-lysyl-D-alanyl-D-alanine (R04617, EC 6.3.2.10). Catalysed by UDP-N-acetylmuramoyl-tripeptide--D-alanyl-D-alanine ligase: SA40_1839.
- UDP-N-acetylmuramoyl-L-alanyl-D-glutamyl-6-carboxy-L-lysyl-D-alanyl-D-alanine + di-trans,poly-cis-Undecaprenyl phosphate => Undecaprenyl-diphospho-N-acetylmuramoyl-L-alanyl-D-glutamyl-meso-2,6-diaminopimeloyl-D-alanyl-D-alanine. UDP-N-acetylmuramoyl-L-alanyl-D-glutamyl-6-carboxy-L-lysyl-D-alanyl-D-alanine + di-trans,poly-cis-Undecaprenyl phosphate <=> UMP + Undecaprenyl-diphospho-N-acetylmuramoyl-L-alanyl-D-glutamyl-meso-2,6-diaminopimeloyl-D-alanyl-D-alanine (R05630, EC 2.7.8.13). Catalysed by phospho-N-acetylmuramoyl-pentapeptide-transferase: mraY.
- Undecaprenyl-diphospho-N-acetylmuramoyl-L-alanyl-D-glutamyl-meso-2,6-diaminopimeloyl-D-alanyl-D-alanine => Undecaprenyl-diphospho-N-acetylmuramoyl-(N-acetylglucosamine)-L-alanyl-D-glutamyl-meso-2,6-diaminopimeloyl-D-alanyl-D-alanine. Undecaprenyl-diphospho-N-acetylmuramoyl-L-alanyl-D-glutamyl-meso-2,6-diaminopimeloyl-D-alanyl-D-alanine + UDP-N-acetyl-alpha-D-glucosamine <=> Undecaprenyl-diphospho-N-acetylmuramoyl-(N-acetylglucosamine)-L-alanyl-D-glutamyl-meso-2,6-diaminopimeloyl-D-alanyl-D-alanine + UDP (R05032, EC 2.4.1.227). Catalysed by UDP-N-acetylglucosamine--N-acetylmuramyl-(pentapeptide) pyrophosphoryl-undecaprenol N-acetylglucosamine transferase: murG.
- UDP-N-acetyl-3-(1-carboxyvinyl)-D-glucosamine => UDP-N-acetylmuramate. UDP-N-acetylmuramate + NADP+ <=> UDP-N-acetyl-3-(1-carboxyvinyl)-D-glucosamine + NADPH + H+ (R03192, EC 1.3.1.98). Catalysed by UDP-N-acetylmuramate dehydrogenase: murB.
- D-Alanine <=> D-Alanyl-D-alanine. ATP + 2 D-Alanine <=> ADP + Orthophosphate + D-Alanyl-D-alanine (R01150, EC 6.3.2.4). Catalysed by D-alanine-D-alanine ligase: SA40_1840.
- di-trans,poly-cis-Undecaprenol => di-trans,poly-cis-Undecaprenyl phosphate. ATP + di-trans,poly-cis-Undecaprenol <=> ADP + di-trans,poly-cis-Undecaprenyl phosphate (R05626, EC 2.7.1.66). Catalysed by undecaprenol kinase: SA40_1440.
- trans,trans-Farnesyl diphosphate => di-trans,poly-cis-Undecaprenyl diphosphate. trans,trans-Farnesyl diphosphate + 8 Isopentenyl diphosphate <=> di-trans,poly-cis-Undecaprenyl diphosphate + 8 Diphosphate (R06447, EC 2.5.1.31). Catalysed by undecaprenyl diphosphate synthase: uppS (SA40_1133).
- di-trans,poly-cis-Undecaprenyl diphosphate => di-trans,poly-cis-Undecaprenyl phosphate. di-trans,poly-cis-Undecaprenyl diphosphate + H2O <=> di-trans,poly-cis-Undecaprenyl phosphate + Orthophosphate (R05627, EC 3.6.1.27). Catalysed by undecaprenyl-diphosphatase: bacA (SA40_0623).

Other genes on the map
- pbp2 (SA40_1325): penicillin-binding protein 2 [K05366; EC 2.4.99.28, 3.4.16.4]
- SA40_0984: putative cell division protein [K03588; EC 2.4.99.28]
- SA40_1841: putative membrane protein [K05837; EC 2.4.99.28]
- pbp4 (SA40_0583): penicillin-binding protein 4 [K07258; EC 3.4.16.4]
- SA40_1592: putative transglycosylase [K12551; EC 2.4.99.28]
- SA40_1714: putative transglycosylase [K04478; EC 2.4.99.28]
- pbpA (SA40_1052): penicillin-binding protein 1 [K12552; EC 3.4.-.-]
- pbpF (SA40_1423): penicillin-binding protein PBP2B [K12553; EC 3.4.-.-]
- mecA (SA40_0033): Penicillin-binding protein PBP2a, methicillin resistance determinant MecA, transpeptidase [K02545; EC 3.4.16.4]
